AGORA2 Salmonella enterica subsp enterica serovar Enteritidis str 653049 13 19: Vitamin B6 metabolism
Organism: Salmonella enterica subsp enterica serovar Enteritidis str 653049 13 19
15 reactions and 21 genes.

1. Erythrose 4-phosphate dehydrogenase, EC 1.2.1.72
   D-Erythrose 4-phosphate + H2O + NAD+ <-> 4-Phospho-D-erythronate + 2 H+ + NADH  (cytosol)
   Genes: SEEE1319_RS29395 or (WP_000218333.1 or SEEE1319_RS44995)

2. Erythronate 4-phosphate (4per) dehydrogenase, EC 1.1.1.290
   4-Phospho-D-erythronate + NAD+ <-> H+ + NADH + 2-Oxo-3-hydroxy-4-phosphobutanoate  (cytosol)
   Genes: 984229.3.2307_3.peg

3. O-Phospho-4-hydroxy-L-threonine:2-oxoglutarate aminotransferase, EC 2.6.1.52
   L-glutamate + 2-Oxo-3-hydroxy-4-phosphobutanoate <-> 2-Oxoglutarate + O-Phospho-4-hydroxy-L-threonine  (cytosol)
   Genes: 984229.3.1650.peg

4. 4-Hydroxy-L-threonine synthase, EC 4.2.3.1
   H2O + O-Phospho-4-hydroxy-L-threonine -> 4-Hydroxy-L-threonine + phosphate  (cytosol)
   Genes: WP_000781109.1 or SEEE1319_RS43525

5. NAD-dependent threonine 4-phosphate dehydrogenase, EC 1.1.1.262
   NAD+ + O-Phospho-4-hydroxy-L-threonine <-> 2-Amino-3-oxo-4-phosphonooxybutyrate + H+ + NADH  (cytosol)
   Genes: 984229.3.2922_6.peg

6. 4-hydroxythreonine-4-phosphate dehydrogenase, EC 1.1.1.262
   2-Amino-3-oxo-4-phosphonooxybutyrate + H+ -> 3-Amino-2-oxopropyl phosphate + CO2  (cytosol)
   Genes: SEEE1319_RS37980 or SEEE1319_RS33110

7. pyridoxine 5-phosphate synthase, EC 2.6.99.2
   3-Amino-2-oxopropyl phosphate + 1-deoxy-D-xylulose 5-phosphate -> 2 H2O + H+ + Pyridoxine 5-phosphate + phosphate  (cytosol)
   Genes: 984229.3.3254.peg

8. Pyridoxine 5-Phosphate Oxidase, EC 1.4.3.5
   O2 + Pyridoxine 5-phosphate -> Hydrogen peroxide + Pyridoxal 5-phosphate  (cytosol)
   Genes: 984229.3.355.peg

9. Pyridoxal 5-Phosphate Phosphatase, EC 3.1.3.74
   H2O + Pyridoxal 5-phosphate -> phosphate + Pyridoxal  (cytosol)
   Genes: 984229.3.1817_16.peg or 984229.3.382_16.peg

10. Pyridoxal Kinase, EC 2.7.1.35
   ATP + Pyridoxal -> ADP + H+ + Pyridoxal 5-phosphate  (cytosol)
   Genes: 984229.3.2377_11.peg or 984229.3.353_11.peg

11. pyridoxine 5-phosphate oxidase (anaerboic, EC 1.4.3.5
   NAD+ + Pyridoxine 5-phosphate -> H+ + NADH + Pyridoxal 5-phosphate  (cytosol)

12. 4-(phosphonooxy)threonine:NAD oxidoreductase
   NAD+ + O-Phospho-4-hydroxy-L-threonine <-> 3-Amino-2-oxopropyl phosphate + CO2 + NADH  (cytosol)
   Genes: SEEE1319_RS37980 or SEEE1319_RS33110

13. Pyridoxamine Kinase, EC 2.7.1.35
   ATP + Pyridoxamine -> ADP + H+ + Pyridoxamine 5-phosphate  (cytosol)
   Genes: (SEEE1319_RS35490 or SEEE1319_RS26375) or (WP_000241685.1 or SEEE1319_RS43520)

14. Pyridoxamine 5-Phosphate Oxidase, EC 1.4.3.5
   H2O + O2 + Pyridoxamine 5-phosphate -> Hydrogen peroxide + Ammonium + Pyridoxal 5-phosphate  (cytosol)
   Genes: SEEE1319_RS26385

15. Pyridoxine Kinase, EC 2.7.1.35
   ATP + Pyridoxine -> ADP + H+ + Pyridoxine 5-phosphate  (cytosol)
   Genes: (SEEE1319_RS26375 or SEEE1319_RS35490) or (SEEE1319_RS43520 or WP_000241685.1)

Genes: WP_000781109.1, SEEE1319_RS43525, SEEE1319_RS37980, SEEE1319_RS33110, SEEE1319_RS29395, WP_000218333.1, SEEE1319_RS44995, 984229.3.1650.peg, 984229.3.355.peg, 984229.3.3254.peg, 984229.3.2307_3.peg, 984229.3.2922_6.peg, SEEE1319_RS26385, SEEE1319_RS35490, SEEE1319_RS26375, WP_000241685.1, SEEE1319_RS43520, 984229.3.2377_11.peg, 984229.3.353_11.peg, 984229.3.1817_16.peg, 984229.3.382_16.peg